A KEGG organism pathway
Organism: Enterobacter sp. SES19 (Prokaryotes > Bacteria > Enterobacteria > Enterobacter)
Genes are placed on KEGG's reference pathway by orthology. The organism may not use every step.
Only part of this genome's gene assignments is listed here.

## Reaction sequence 1
1) Phosphoenolpyruvate + D-Erythrose 4-phosphate => 2-Dehydro-3-deoxy-D-arabino-heptonate 7-phosphate. Phosphoenolpyruvate + D-Erythrose 4-phosphate + H2O <=> 2-Dehydro-3-deoxy-D-arabino-heptonate 7-phosphate + Orthophosphate (R01826, EC 2.5.1.54). Catalysed by 3-deoxy-7-phosphoheptulonate synthase: aroG (GXP72_06535), aroH (GXP72_09450), aroF (GXP72_17470).
2) 2-Dehydro-3-deoxy-D-arabino-heptonate 7-phosphate => 3-Dehydroquinate. 2-Dehydro-3-deoxy-D-arabino-heptonate 7-phosphate <=> 3-Dehydroquinate + Orthophosphate (R03083, EC 4.2.3.4). Catalysed by 3-dehydroquinate synthase: aroB (GXP72_21120).
3) 3-Dehydroquinate <=> 3-Dehydroshikimate. 3-Dehydroquinate <=> 3-Dehydroshikimate + H2O (R03084, EC 4.2.1.10). Catalysed by 3-dehydroquinate dehydratase II: aroQ (GXP72_20560).
4) 3-Dehydroshikimate <=> Shikimate. Shikimate + NADP+ <=> 3-Dehydroshikimate + NADPH + H+ (R02413, EC 1.1.1.25). Catalysed by shikimate dehydrogenase: aroE (GXP72_20675).
5) Shikimate => Shikimate 3-phosphate. ATP + Shikimate <=> ADP + Shikimate 3-phosphate (R02412, EC 2.7.1.71). Catalysed by shikimate kinase: aroL (GXP72_04750), aroK (GXP72_21125).
6) Shikimate 3-phosphate <=> 5-O-(1-Carboxyvinyl)-3-phosphoshikimate. Phosphoenolpyruvate + Shikimate 3-phosphate <=> Orthophosphate + 5-O-(1-Carboxyvinyl)-3-phosphoshikimate (R03460, EC 2.5.1.19). Catalysed by 3-phosphoshikimate 1-carboxyvinyltransferase: aroA (GXP72_07565).
7) 5-O-(1-Carboxyvinyl)-3-phosphoshikimate => Chorismate. 5-O-(1-Carboxyvinyl)-3-phosphoshikimate <=> Chorismate + Orthophosphate (R01714, EC 4.2.3.5). Catalysed by chorismate synthase: aroC (GXP72_16205).

## Reaction sequence 2
1) Chorismate => Anthranilate. Chorismate + Ammonia <=> Anthranilate + Pyruvate + H2O (R00985, EC 4.1.3.27). Catalysed by anthranilate synthase/phosphoribosyltransferase: trpD (GXP72_13055). Alternatively: Chorismate + L-Glutamine <=> Anthranilate + Pyruvate + L-Glutamate (R00986, EC 4.1.3.27). Catalysed by anthranilate synthase/phosphoribosyltransferase: trpD.
2) Anthranilate <=> N-(5-Phospho-D-ribosyl)anthranilate. N-(5-Phospho-D-ribosyl)anthranilate + Diphosphate <=> Anthranilate + 5-Phospho-alpha-D-ribose 1-diphosphate (R01073, EC 2.4.2.18). Catalysed by anthranilate synthase/phosphoribosyltransferase: trpD.
3) N-(5-Phospho-D-ribosyl)anthranilate <=> 1-(2-Carboxyphenylamino)-1-deoxy-D-ribulose 5-phosphate (R03509, EC 5.3.1.24). Catalysed by indole-3-glycerol phosphate synthase / phosphoribosylanthranilate isomerase: trpCF (GXP72_13060).
4) 1-(2-Carboxyphenylamino)-1-deoxy-D-ribulose 5-phosphate <=> Indoleglycerol phosphate. 1-(2-Carboxyphenylamino)-1-deoxy-D-ribulose 5-phosphate <=> Indoleglycerol phosphate + CO2 + H2O (R03508, EC 4.1.1.48). Catalysed by indole-3-glycerol phosphate synthase / phosphoribosylanthranilate isomerase: trpCF.
5) Indoleglycerol phosphate <=> L-Tryptophan. L-Serine + Indoleglycerol phosphate <=> L-Tryptophan + D-Glyceraldehyde 3-phosphate + H2O (R02722, EC 4.2.1.20). Catalysed by tryptophan synthase alpha chain: trpA (GXP72_13070).

## Reaction sequence 3
1) Chorismate <=> Prephenate (R01715, EC 5.4.99.5). Catalysed by chorismate mutase / prephenate dehydratase: pheA (GXP72_17455); chorismate mutase / prephenate dehydrogenase: tyrA (GXP72_17465).
2) Prephenate => Phenylpyruvate. Prephenate <=> Phenylpyruvate + H2O + CO2 (R01373, EC 4.2.1.51). Catalysed by chorismate mutase / prephenate dehydratase: pheA.
3) Phenylpyruvate <=> L-Phenylalanine. L-Phenylalanine + 2-Oxoglutarate <=> Phenylpyruvate + L-Glutamate (R00694, EC 2.6.1.1, 2.6.1.57, 2.6.1.9). Catalysed by aspartate aminotransferase: aspC (GXP72_07660); histidinol-phosphate aminotransferase: hisC (GXP72_15000); aromatic-amino-acid transaminase: tyrB (GXP72_01640).

## Reaction sequence 4
1) Chorismate <=> Prephenate. Reaction R01715 (pheA, tyrA), as in step 1 of reaction sequence 3.
2) Prephenate <=> 3-(4-Hydroxyphenyl)pyruvate. Prephenate + NAD+ <=> 3-(4-Hydroxyphenyl)pyruvate + CO2 + NADH + H+ (R01728, EC 1.3.1.12). Catalysed by chorismate mutase / prephenate dehydrogenase: tyrA.
3) 3-(4-Hydroxyphenyl)pyruvate <=> L-Tyrosine. L-Tyrosine + 2-Oxoglutarate <=> 3-(4-Hydroxyphenyl)pyruvate + L-Glutamate (R00734, EC 2.6.1.1, 2.6.1.57, 2.6.1.9). Catalysed by aspartate aminotransferase: aspC; histidinol-phosphate aminotransferase: hisC; aromatic-amino-acid transaminase: tyrB.

## Further reactions
- Prephenate => L-Arogenate. Oxaloacetate + L-Arogenate <=> L-Aspartate + Prephenate (R01731, EC 2.6.1.57). Catalysed by aromatic-amino-acid transaminase: tyrB.
- L-Arogenate => L-Phenylalanine. L-Arogenate <=> L-Phenylalanine + H2O + CO2 (R00691, EC 4.2.1.51). Catalysed by chorismate mutase / prephenate dehydratase: pheA.
- Indoleglycerol phosphate <=> Indole. Indoleglycerol phosphate <=> Indole + D-Glyceraldehyde 3-phosphate (R02340, EC 4.2.1.20). Catalysed by tryptophan synthase alpha chain: trpA.
- Indole => L-Tryptophan. L-Serine + Indole <=> L-Tryptophan + H2O (R00674, EC 4.2.1.20). Catalysed by tryptophan synthase alpha chain: trpA.

Name of this pathway: Phenylalanine, tyrosine and tryptophan biosynthesis - Enterobacter sp. SES19
KEGG pathway ente00400
Class: Metabolism > Amino acid metabolism

## Modules complete in this genome
- Shikimate pathway, phosphoenolpyruvate + erythrose-4P => chorismate (M00022)
- Tryptophan biosynthesis, chorismate => tryptophan (M00023)
- Phenylalanine biosynthesis, chorismate => phenylpyruvate => phenylalanine (M00024)
- Tyrosine biosynthesis, chorismate => HPP => tyrosine (M00025)
